Fatty acid oxidation in Homo sapiens (part 1 of 3)
Subsystem of blankName (saracardoso/Metabolic_Models), a genome-scale metabolic model of Homo sapiens. It holds 455 reactions and 65 genes.

- ocosatetraenoylcarnitine [cytosol] ⇌ ocosatetraenoylcarnitine [mitochondria]. Transport into the Mitochondria (Carnitine), encoded by SLC25A20.
- H2O + NAD+ + 2(S)-pristanal → 2 H+ + NADH + pristanic acid in the cytosol. Aldehyde Dehydrogenase (Pristanal, NAD), encoded by ALDH3A2. PMID 11591435, 8528251.
- ATP + CoA + pristanic acid → AMP + PPi + Pristanoyl Coenzyme A in the cytosol. Fatty-Acid- Coenzyme A Ligase (EC 6.2.1.3), encoded by SLC27A2. PMID 11591435.
- eicosanoylcarnitine [cytosol] ⇌ eicosanoylcarnitine [mitochondria]. Transport into the Mitochondria (Carnitine), encoded by SLC25A20.
- L-palmitoylcarnitine [cytosol] ⇌ L-palmitoylcarnitine [mitochondria]. C160 Transport into the Mitochondria, encoded by SLC25A20. PMID 14598172.
- palmitoleoyl-carnitine [cytosol] → palmitoleoyl-carnitine [mitochondria]. C161 Transport into the Mitochondria (EC 2.3.1.21), encoded by SLC25A20. Closed in the default model.
- stearoylcarnitine [cytosol] ⇌ stearoylcarnitine [mitochondria]. C180 Transport into the Mitochondria, encoded by SLC25A20. PMID 14598172.
- arachidonyl-carnitine [cytosol] → arachidonyl-carnitine [mitochondria]. Arachidonic Acid Transport into the Mitochondria, encoded by SLC25A20. PMID 14598172. Closed in the default model.
- docosahexaenoylcarnitine [cytosol] ⇌ docosahexaenoylcarnitine [mitochondria]. C226 Transport into the Mitochondria, no gene assigned. PMID 14598172.
- (7Z,10Z,13Z,16Z,19Z)-docosapentaenoylcarnitine [cytosol] → (7Z,10Z,13Z,16Z,19Z)-docosapentaenoylcarnitine [mitochondria]. Transport into the Mitochondria (Carnitine), encoded by SLC25A20. Closed in the default model.
- (4Z,7Z,10Z,13Z,16Z)-docosapentaenoylcarnitine [cytosol] ⇌ (4Z,7Z,10Z,13Z,16Z)-docosapentaenoylcarnitine [mitochondria]. Transport into the Mitochondria (Carnitine) (EC 3.5.4.12), encoded by SLC25A20.
- eicosatrienoylcarnitine [cytosol] ⇌ eicosatrienoylcarnitine [mitochondria]. Transport into the Mitochondria (Carnitine), encoded by SLC25A20.
- 2,6-dimethylheptanoyl-carnitine [cytosol] → 2,6-dimethylheptanoyl-carnitine [mitochondria]. Transport of 2, 6 Dimethylheptanoyl Carnitine, Mitochondrial (EC 2.5.1.1), no gene assigned. Closed in the default model.
- 4,8-dimethylnonanoylcarnitine [cytosol] ⇌ 4,8-dimethylnonanoylcarnitine [mitochondria]. 4, 8 Dimethylnonanoyl Carnitine Transport, Mitochondrial (EC 2.3.1.21), no gene assigned. PMID 9299016, 9819701.
- (8Z,11Z,14Z,17Z)-eicosatetraenoylcarnitine [cytosol] ⇌ (8Z,11Z,14Z,17Z)-eicosatetraenoylcarnitine [mitochondria]. Transport of 8Z,11Z,14Z,17Z-Eicosatetraenoylcarnitine, Mitochondrial, encoded by SLC25A20.
- ATP + CoA + elaidate ⇌ (2E)-octadecenoyl-CoA + AMP + PPi in the cytosol. Fatty-Acid- Coenzyme A Ligase (EC 6.2.1.3), encoded by ACSL1. PMID 15292367.
- (2E)-octadecenoyl-CoA + L-carnitine ⇌ (9E)-octadecenoylcarnitine + CoA in the cytosol. Carnitine O-Palmitoyltransferase (EC 2.3.1.21), encoded by CPT1A or CPT1C or CPT1B.
- (9E)-octadecenoylcarnitine [cytosol] → (9E)-octadecenoylcarnitine [mitochondria]. Transport of (9E)-Octadecenoylcarnitine, Mitochondrial (EC 2.3.1.21), encoded by SLC25A20. Closed in the default model.
- (9E)-octadecenoylcarnitine + CoA → (2E)-octadecenoyl-CoA + L-carnitine in the mitochondria. Carnitine Transferase (EC 2.6.1.1), encoded by CPT2. Closed in the default model.
- (2E)-octadecenoyl-CoA + 5 CoA + 4 FAD + 5 H2O + 5 NAD+ → 5 acetyl-CoA + 4 FADH2 + 5 H+ + 5 NADH + octanoyl-CoA in the mitochondria. Beta Oxidation Fatty Acid (EC 4.2.1.74), encoded by ACADM or ACADS.
- CoA + 3-Oxo-Cis-8-Tetradecenoyl Coenzyme A ⇌ acetyl-CoA + Cis-6-Dodecenoyl Coenzyme A in the mitochondria. Acetyl Coenzyme A C-Acyltransferase (EC 2.3.1.16), encoded by HADHA or HADHB or ACAA2. PMID 10407780, 7775433.
- O2 + Cis-6-Dodecenoyl Coenzyme A → H2O2 + trans,cis-lauro-2,6-dienoyl-CoA in the mitochondria. Acyl Coenzyme A Oxidase (EC 1.3.3.6), encoded by ACOX1. PMID 11356164, 7775433.
- 3 CoA + 3 FAD + 3 H2O + 3 NAD+ + octanoyl-CoA → 4 acetyl-CoA + 3 FADH2 + 3 H+ + 3 NADH in the mitochondria. Beta Oxidation of Med/Long Chain Fatty Acid (EC 1.3.99.3), encoded by ACADM or ACADS. PMID 2565344, 3035565.
- NADP+ + octanoyl-CoA → (2E)-octenoyl-CoA + H+ + NADPH in the mitochondria. Trans-Oct-2-Enoyl Coenzyme A Reductase (EC 1.3.1.38), encoded by PECR or MECR. PMID 12654921. Closed in the default model.
- octanoyl-CoA + ubiquinone → (2E)-octenoyl-CoA + ubiquinol in the mitochondria. Acyl-CoA Oxidase (EC 1.3.3.6), encoded by ACOX3 or ACOX1. PMID 17603022, 1774065, 3597357, 6240978, 7876265. Closed in the default model.
- CoA + FAD + H2O + NAD+ + octanoyl-CoA → acetyl-CoA + FADH2 + H+ + hexanoyl-CoA + NADH in the mitochondria. Fatty Acid Beta Oxidation (C8->C6), Mitochondrial, encoded by ACADM and ECHS1 and HADH and ACAA2. PMID 20195903, 20490924, 17143551.
- (2E)-hexenoyl-CoA + H+ + NADPH ⇌ hexanoyl-CoA + NADP+ in the mitochondria. Trans-Hex-2-Enoyl Coenzyme A Reductase (EC 1.3.1.38), encoded by PECR or MECR. PMID 12654921.
- hexanoyl-CoA + ubiquinone → (2E)-hexenoyl-CoA + ubiquinol in the mitochondria. Acyl-CoA Oxidase (EC 1.3.3.6), encoded by ACOX3 or ACOX1. PMID 17603022, 1774065, 3597357, 6240978, 7876265. Closed in the default model.
- (2E)-hexenoyl-CoA + CoA + H2O + NAD+ → acetyl-CoA + butyryl-CoA + H+ + NADH in the mitochondria. Fatty Acid Beta Oxidation (C6:1->C4:0), Mitochondrial, encoded by ECHS1 and HADH and ACAA2. PMID 20195903, 20490924, 17143551.
- butyryl-CoA + CoA + FAD + H2O + NAD+ → 2 acetyl-CoA + FADH2 + H+ + NADH in the mitochondria. Fatty Acid Beta Oxidation (C4->C2), Mitochondrial, encoded by ACADS and ECHS1 and HADH and ACAA2. PMID 20195903, 20490924, 17143551.
- CoA + FAD + H2O + hexanoyl-CoA + NAD+ → acetyl-CoA + butyryl-CoA + FADH2 + H+ + NADH in the mitochondria. Fatty Acid Beta Oxidation (C6->C4), Mitochondrial, encoded by ACADM and ECHS1 and HADH and ACAA2. PMID 20195903, 20490924, 17143551.
- H2O + hexanoyl-CoA → CoA + H+ + Hexanoate (N-C6:0) in the mitochondria. Acyl-Coenzyme A Hydrolase, Mitochondrial, no gene assigned. Closed in the default model.
- CoA + hexadecenoylcarnitine(9) ⇌ (2E)-hexadecenoyl-CoA + L-carnitine in the mitochondria. C161 Transport into the Mitochondria (EC 2.3.1.21), encoded by CPT2.
- (2E)-hexadecenoyl-CoA + 4 CoA + 3 FAD + 4 H2O + 4 NAD+ → 4 acetyl-CoA + 3 FADH2 + 4 H+ + 4 NADH + octanoyl-CoA in the mitochondria. Beta Oxidation Fatty Acid (EC 4.2.1.74), encoded by ACADM or ACADS.
- CoA + Alpha-Linolenyl Carnitine ⇌ L-carnitine + linolenoyl-CoA in the mitochondria. Carnitine Transferase, encoded by CPT2.
- L-carnitine [mitochondria] + propanoyl-CoA [cytosol] → L-carnitine [cytosol] + propanoyl-CoA [mitochondria]. Active Transport, no gene assigned. PMID 12133002, 4475632, 5810070. Closed in the default model.
- L-carnitine + (2E)-hexadecenoyl-CoA ⇌ CoA + hexadecenoylcarnitine(9) in the cytosol. Carnitine O-Palmitoyltransferase (EC 2.3.1.21), encoded by CPT1A or CPT1C or CPT1B.
- hexadecenoylcarnitine(9) [cytosol] ⇌ hexadecenoylcarnitine(9) [mitochondria]. C161 Transport into the Mitochondria (EC 2.3.1.21), encoded by SLC25A20.
- L-carnitine + oleoyl-CoA → CoA + octadecenoylcarnitine(5) in the cytosol. Transport of Octadecenoyl Coenzyme A into Mitochondrial Matrix (EC 2.3.1.21), encoded by CPT1A or CPT1C or CPT1B. PMID 1988962. Closed in the default model.
- octadecenoylcarnitine(5) [cytosol] → octadecenoylcarnitine(5) [mitochondria]. C181 Transport into the Mitochondria (EC 2.3.1.21), encoded by SLC25A20. PMID 14598172. Closed in the default model.
- CoA + octadecenoylcarnitine(5) → L-carnitine + oleoyl-CoA in the mitochondria. Transport of Octadecenoyl Coenzyme A into Mitochondrial Matrix (EC 2.3.1.21), encoded by CPT2. PMID 1528846, 1988962. Closed in the default model.
- CoA + 11-Octadecenoyl Carnitine ⇌ L-carnitine + 11-Octadecenoyl Coenzyme A in the mitochondria. Transport of 11-Octadecenoyl Carnitine into the Mitochondrial Matrix, encoded by CPT2.
- 5 CoA + 4 FAD + 5 H2O + 5 NAD+ + 11-Octadecenoyl Coenzyme A → 5 acetyl-CoA + 4 FADH2 + 5 H+ + 5 NADH + octanoyl-CoA in the mitochondria. Beta Oxidation Fatty Acid (EC 4.2.1.74), encoded by ACADM or ACADS.
- CoA + FAD + H2O + NAD+ + 11-Octadecenoyl Coenzyme A → acetyl-CoA + FADH2 + H+ + NADH + palmitoleoyl-CoA in the mitochondria. Fatty Acid Beta Oxidation (C18:1->C16:1), Mitochondrial, encoded by ACADVL and HADHA and HADHB. PMID 20195903, 20490924, 17143551.
- 4 CoA + 3 FAD + 4 H2O + 4 NAD+ + palmitoleoyl-CoA → 4 acetyl-CoA + 3 FADH2 + 4 H+ + 4 NADH + octanoyl-CoA in the mitochondria. Beta Oxidation Fatty Acid (EC 4.2.1.74), encoded by ACADM or ACADS.
- CoA + FAD + H2O + NAD+ + palmitoleoyl-CoA → acetyl-CoA + FADH2 + H+ + NADH + 7-Tetradecenoyl Coenzyme A in the mitochondria. Fatty Acid Beta Oxidation (C16:1->C14:1), Mitochondrial, encoded by ACADVL and HADHA and HADHB. PMID 20195903, 20490924, 17143551.
- CoA + FAD + H2O + NAD+ + 7-Tetradecenoyl Coenzyme A → acetyl-CoA + FADH2 + H+ + NADH + 5-Dodecenoyl Coenzyme A in the mitochondria. Fatty Acid Beta Oxidation (C14:1->C12:1), Mitochondrial, encoded by ACADVL and HADHA and HADHB. PMID 20195903, 20490924, 17143551.
- CoA + FAD + H2O + NAD+ + 5-Dodecenoyl Coenzyme A → acetyl-CoA + FADH2 + H+ + NADH + trans-3-decenoyl-CoA in the mitochondria. Fatty Acid Beta Oxidation (C12:1->C10:1), Mitochondrial, encoded by ACADM and ECHS1 and HADH and ACAA2. PMID 20195903, 20490924, 17143551.
- FAD + H2O + 7-Tetradecenoyl Coenzyme A → FADH2 + 3-Hydroxy Tetradecenoyl-7 Coenzyme A in the mitochondria. Fatty Acid Beta Oxidation (C14:1->C14:1Oh), Mitochondrial, encoded by ACADVL and HADHA. PMID 21281499.
- 3-Hydroxy Tetradecenoyl-7 Coenzyme A [mitochondria] ⇌ 3-Hydroxy Tetradecenoyl-7 Coenzyme A [cytosol]. Transport of 3-Hydroxytetradecenoyl Coenzyme A from Mitochondria into Cytosol, encoded by DBI. PMID 20511713, 11859412, 16908521, 8001684.
- L-carnitine + 3-Hydroxy Tetradecenoyl-7 Coenzyme A ⇌ CoA + 3-Hydroxy Tetradecenoyl-7-Carnitine in the cytosol. Production of 3-Hydroxytetradecenoyl Carnitine, encoded by CPT1A or CPT1C or CPT1B. PMID 21281499.
- 3-Hydroxy Tetradecenoyl-7-Carnitine [cytosol] → 3-Hydroxy Tetradecenoyl-7-Carnitine [extracellular]. Excretion of 3-Hydroxy Tetradecenoyl-7-Carnitine, no gene assigned. PMID 21281499. Closed in the default model.
- FAD + H2O + palmitoleoyl-CoA → FADH2 + 3-Hydroxyhexadecenoyl Coenzyme A in the mitochondria. Production of 3-Hydroxyhexadecenoylcoa, encoded by ACADVL and HADHA. PMID 9510849, 10657369.
- 3-Hydroxyhexadecenoyl Coenzyme A [mitochondria] ⇌ 3-Hydroxyhexadecenoyl Coenzyme A [cytosol]. Transport of 3-Hydroxyhexadecenoylcoa from Mitochondria into the Cytosol, encoded by DBI. PMID 20511713, 11859412, 16908521, 8001684.
- L-carnitine + 3-Hydroxyhexadecenoyl Coenzyme A ⇌ CoA + 3-Hydroxyhexadecenoylcarnitine in the cytosol. Production of 3-Hydroxyhexadecenoylcarnitine, encoded by CPT1A or CPT1C or CPT1B. PMID 15794660.
- 3-Hydroxyhexadecenoylcarnitine [cytosol] → 3-Hydroxyhexadecenoylcarnitine [extracellular]. Transport of 3-Hydroxyhexadecenoyl Carnitine into Extra Cellular Space, no gene assigned. PMID 19720082. Closed in the default model.
- 5 CoA + 4 FAD + 5 H2O + 5 NAD+ + oleoyl-CoA → 5 acetyl-CoA + 4 FADH2 + 5 H+ + 5 NADH + octanoyl-CoA in the mitochondria. Beta Oxidation Fatty Acid (EC 4.2.1.74), encoded by ACADM or ACADS.
- CoA + octadecenoylcarnitine(5) → L-carnitine + oleoyl-CoA in the cytosol. Carnitine Octadecenoyl Transferase, no gene assigned. PMID 21749716. Closed in the default model.
- L-carnitine + linolenoyl-CoA ⇌ CoA + Alpha-Linolenyl Carnitine in the cytosol. Carnitine O-Palmitoyltransferase (EC 2.3.1.21), encoded by CPT1A or CPT1C or CPT1B.
- Alpha-Linolenyl Carnitine [cytosol] ⇌ Alpha-Linolenyl Carnitine [mitochondria]. Transport into the Mitochondria (Carnitine), encoded by SLC25A20.
- decanoyl-CoA + L-carnitine ⇌ CoA + Decanoyl Carnitine in the cytosol. Production of Decanoylcarnitine, encoded by CPT1A or CPT1C or CPT1B. PMID 18767270, 18075239.
- Decanoyl Carnitine [cytosol] → Decanoyl Carnitine [extracellular]. Transport of Decanoyl Carnitine into Extra Cellular Space, no gene assigned. PMID 19720082. Closed in the default model.
- L-carnitine + Sebacoyl Coenzyme A ⇌ CoA + Sebacoyl Carnitine in the cytosol. Production of Sebacoylcarnitine, encoded by CPT1A or CPT1C or CPT1B. PMID 20173117.
- Sebacoyl Carnitine [peroxisome] ⇌ Sebacoyl Carnitine [cytosol]. Transport of Sebacoyl Carnitine into Cytosol, encoded by SLC25A20. PMID 18264800.
- Sebacoyl Carnitine [cytosol] → Sebacoyl Carnitine [extracellular]. Transport of Sebacoyl Carnitine into Extra Cellular Space, no gene assigned. PMID 6959231, 3119938. Closed in the default model.
- L-carnitine + (S)-hydroxydecanoyl-CoA ⇌ CoA + 3-Hydroxydecanoylcarnitine in the cytosol. Production of 3-Ohdecanoylcarnitinec, encoded by CPT1A or CPT1C or CPT1B. PMID 10657396, 15794660.
- 3-Hydroxydecanoylcarnitine [cytosol] → 3-Hydroxydecanoylcarnitine [extracellular]. Transport of 3-Hydroxydecanoyl Carnitine into Extra Cellular Space, no gene assigned. PMID 19720082. Closed in the default model.
- lauroyl-CoA + L-carnitine → CoA + Lauroyl Carnitine in the cytosol. Production of Dodecanoylcarnitine, encoded by CPT1A or CPT1C or CPT1B. PMID 12828998, 9498103, 3955080. Closed in the default model.
- Lauroyl Carnitine [cytosol] → Lauroyl Carnitine [extracellular]. Transport of Lauroyl Carnitine into Extra Cellular Space, no gene assigned. PMID 21463612, 12828998, 9498103, 20026021. Closed in the default model.
- L-carnitine + (S)-3-hydroxydodecanoyl-CoA ⇌ CoA + 3-Hydroxydodecanoylcarnitine in the cytosol. Production of 3-Ohdodecanoylcarnitinec, encoded by CPT1A or CPT1C or CPT1B. PMID 10657396, 15794660.
- 3-Hydroxydodecanoylcarnitine [cytosol] → 3-Hydroxydodecanoylcarnitine [extracellular]. Transport of 3-Hydroxydodecanoyl Carnitine into Extra Cellular Space, no gene assigned. PMID 15535801. Closed in the default model.
- L-carnitine + myristoyl-CoA ⇌ CoA + tetradecanoylcarnitine in the cytosol. Production of Myristoylcarnitine, encoded by CPT1A or CPT1C or CPT1B. PMID 19137688, 15653102, 12403251.
- L-carnitine + Tetradecadienoyl Coenzyme A → CoA + Tetradecadienoyl Carnitine in the cytosol. Production of Tetradecadienoylcarnitine, encoded by CPT1A or CPT1C or CPT1B. PMID 11433098. Closed in the default model.
- Tetradecadienoyl Carnitine [cytosol] → Tetradecadienoyl Carnitine [extracellular]. Transport of Tetradecadienoyl Carnitine into Extra Cellular Space, no gene assigned. PMID 19720082. Closed in the default model.
- L-carnitine + 3-Hydroxy Trans5,8Tetradecadienoyl Coenzyme A ⇌ CoA + 3-Hydroxy Trans5,8Tetradecadienoyl Carnitine in the cytosol. Production of 3-Hydroxytetradeca Dienoyl Carnitine, encoded by CPT1A or CPT1C or CPT1B. PMID 21281499.
- 3-Hydroxy Trans5,8Tetradecadienoyl Carnitine [cytosol] → 3-Hydroxy Trans5,8Tetradecadienoyl Carnitine [extracellular]. Excretion of 3-Hydroxy Trans5,8Tetradecadienoyl Carnitine, no gene assigned. PMID 21281499. Closed in the default model.
- L-carnitine + (S)-3-hydroxytetradecanoyl-CoA ⇌ CoA + 3-Hydroxy-Tetradecanoyl Carnitine in the cytosol. Production of 3-Hydroxytetradecanoylcarnitine, encoded by CPT1A or CPT1C or CPT1B. PMID 15896654.
- 3-Hydroxy-Tetradecanoyl Carnitine [cytosol] → 3-Hydroxy-Tetradecanoyl Carnitine [extracellular]. Transport of 3-Hydroxy-Tetradecanoyl Carnitine into Extra Cellular Space, no gene assigned. PMID 20583174. Closed in the default model.
- L-carnitine + 3-Hydroxy Trans7,10-Hexadecadienoyl Coenzyme A ⇌ CoA + 3-Hydroxy Trans7,10-Hexadecadienoyl Carnitine in the cytosol. Production of 3-Hydroxy Hexadecadienoyl Carnitine, encoded by CPT1A or CPT1C or CPT1B. PMID 21281499.
- 3-Hydroxy Trans7,10-Hexadecadienoyl Carnitine [cytosol] → 3-Hydroxy Trans7,10-Hexadecadienoyl Carnitine [extracellular]. Excretion of 3-Hydroxy Trans7,10-Hexadecadienoyl Carnitine, no gene assigned. PMID 21281499.
- L-carnitine + Hexadecanedioyl Coenzyme A ⇌ CoA + Hexadecanedioic Acid Mono-L-Carnitine Ester in the cytosol. Production of Hexadecanedioylcarnitine, encoded by CPT1A or CPT1C or CPT1B. PMID 20173117.
- Hexadecanedioic Acid Mono-L-Carnitine Ester [cytosol] → Hexadecanedioic Acid Mono-L-Carnitine Ester [extracellular]. Transport of Hexadecanedioic Acid Mono-L-Carnitine Ester into Extra Cellular Space, no gene assigned. PMID 2064600. Closed in the default model.
- L-carnitine + 3-Hydroxyhexadecanoyl Coenzyme A ⇌ CoA + 3-Hydroxyhexadecanoylcarnitine in the cytosol. Production of 3-Hydroxyhexadecanoylcarnitinec, encoded by CPT1A or CPT1C or CPT1B. PMID 15794660.
- 3-Hydroxyhexadecanoylcarnitine [cytosol] → 3-Hydroxyhexadecanoylcarnitine [extracellular]. Transport of 3-Hydroxyhexadecanoyl Carnitine into Extra Cellular Space, no gene assigned. PMID 19720082. Closed in the default model.
- L-carnitine + 3-Hydroxyoctadecadienoyl Coenzyme A ⇌ CoA + 3-Hydroxyoctadecadienoylcarnitine in the cytosol. Production of 3-Hydroxyoctadecadienoylcarnitine, encoded by CPT1A or CPT1C or CPT1B. PMID 15794660.
- 3-Hydroxyoctadecadienoylcarnitine [cytosol] → 3-Hydroxyoctadecadienoylcarnitine [extracellular]. Transport of 3-Hydroxyoctadecadienoyl Carnitine into Extra Cellular Space, no gene assigned. Closed in the default model.
- L-carnitine + (S)-3-Hydroxyoctadecanoyl Coenzyme A ⇌ CoA + 3-Hydroxyoctadecanoyl Carnitine in the cytosol. Production of 3-Hydroxyoctadecanoylcarnitine, encoded by CPT1A or CPT1C or CPT1B. PMID 7977144.
- 3-Hydroxyoctadecanoyl Carnitine [cytosol] → 3-Hydroxyoctadecanoyl Carnitine [extracellular]. Transport of 3-Hydroxyoctadecanoyl Carnitine into Extra Cellular Space, no gene assigned. PMID 19720082. Closed in the default model.
- L-carnitine + (R)-3-hydroxybutanoyl-CoA ⇌ CoA + 3-Hydroxy Butyryl Carnitine in the cytosol. Production of 3-Hydroxybytyryl Carnitinec, encoded by CPT1A or CPT1C or CPT1B. PMID 17442642.
- 3-Hydroxy Butyryl Carnitine [cytosol] → 3-Hydroxy Butyryl Carnitine [extracellular]. Transport of 3-Hydroxy Butyryl Carnitine into Extra Cellular Space, no gene assigned. PMID 20157782, 17347912, 11489939. Closed in the default model.
- L-carnitine + isovaleryl-CoA ⇌ CoA + Isovaleryl Carnitine in the cytosol. Production of Isovalerylcarnitine, encoded by CPT1A or CPT1C or CPT1B. PMID 20807522, 20591710.
- Isovaleryl Carnitine [cytosol] → Isovaleryl Carnitine [extracellular]. Transport of Isovaleryl Carnitine into the Extra Cellular Space, no gene assigned. PMID 19720082. Closed in the default model.
- L-carnitine + tiglyl-CoA ⇌ CoA + Tiglyl Carnitine in the cytosol. Production of Tiglylcarnitine, encoded by CPT1A or CPT1C or CPT1B. PMID 8930414, 14518824.
- Tiglyl Carnitine [cytosol] → Tiglyl Carnitine [extracellular]. Transport of Tiglyl Carnitine into the Extra Cellular Fluid, no gene assigned. PMID 20157782. Closed in the default model.
- hexanoyl-CoA + L-carnitine → CoA + Hexanoyl Carnitine in the cytosol. Production of Hexanoylcarnitine, encoded by CPT1A or CPT1C or CPT1B. PMID 8214594, 8496747, 8491807. Closed in the default model.
- Hexanoyl Carnitine [cytosol] → Hexanoyl Carnitine [extracellular]. Transport of Hexanoyl Carnitine into the Extra Cellular Fluid, no gene assigned. PMID 19720082. Closed in the default model.
- L-carnitine + Adipoyl Coenzyme A → CoA + Adipoyl Carnitine in the cytosol. Production of Adipoylcarnitine, encoded by CPT1A or CPT1C or CPT1B. Closed in the default model.
- Adipoyl Carnitine [peroxisome] ⇌ Adipoyl Carnitine [cytosol]. Transport of Adipoyl Carnitine into Cytosol, encoded by SLC25A20. PMID 18264800.
- Adipoyl Carnitine [cytosol] → Adipoyl Carnitine [extracellular]. Transport of Adipoyl Carnitine into the Extra Cellular Fluid, no gene assigned. PMID 19720082. Closed in the default model.
- L-carnitine + Suberyl Coenzyme A → CoA + Suberyl Carnitine in the cytosol. Production of Suberylcarnitine, encoded by CPT1A or CPT1C or CPT1B. Closed in the default model.
- Suberyl Carnitine [cytosol] → Suberyl Carnitine [extracellular]. Transport of Suberyl Carnitine into the Extra Cellular Space, no gene assigned. PMID 6959231. Closed in the default model.
- Suberyl Carnitine [peroxisome] ⇌ Suberyl Carnitine [cytosol]. Transport of Suberyl Carnitine into Cytosol, encoded by SLC25A20. PMID 18264800.
- L-carnitine + Dodecanedioyl Coenzyme A → CoA + Dodecanedioyl Carnitine in the cytosol. Formation of Dodecanedioyl Carnitine, encoded by CPT1A or CPT1C or CPT1B. PMID 16146704. Closed in the default model.
- Dodecanedioyl Carnitine [cytosol] → Dodecanedioyl Carnitine [extracellular]. Excretion of Dodecanedioyl Carnitine, no gene assigned. PMID 16146704. Closed in the default model.
- Dodecanedioyl Carnitine [peroxisome] ⇌ Dodecanedioyl Carnitine [cytosol]. Transport of Dodecanedioyl Carnitine into Cytosol, encoded by SLC25A20. PMID 18264800.
- L-carnitine + malonyl-CoA → CoA + Malonyl Carnitine in the cytosol. Malonylcoa->Malonylcarnitine, encoded by CPT1A or CPT1C or CPT1B. PMID 12651823, 18192268. Closed in the default model.
- Malonyl Carnitine [cytosol] → Malonyl Carnitine [extracellular]. Transport of Malonyl Carnitine into Extra Cellular Space, no gene assigned. PMID 19720082. Closed in the default model.
- L-carnitine + succinyl-CoA ⇌ CoA + Succinyl Carnitine in the cytosol. Succ->C4Dcc, encoded by CPT1A or CPT1C or CPT1B. PMID 15060085.
- Succinyl Carnitine [peroxisome] ⇌ Succinyl Carnitine [cytosol]. Transport of Succinyl Carnitine into Cytosol, encoded by SLC25A20. PMID 18264800.
- Succinyl Carnitine [cytosol] → Succinyl Carnitine [extracellular]. Transport of Succinyl Carnitine into the Extra Cellular Space, no gene assigned. PMID 9266369. Closed in the default model.
- H+ + L-carnitine + glutaryl-CoA ⇌ CoA + Glutaryl Carnitine in the cytosol. Production of Glutaryl Carnitine, encoded by CPT1A or CPT1C or CPT1B. PMID 16602100.
- Glutaryl Carnitine [cytosol] → Glutaryl Carnitine [extracellular]. Transport of Glutaryl Carnitine into the Extra Cellular Fluid, no gene assigned. PMID 19720082. Closed in the default model.
- L-carnitine + 3-Hydroxyisovaleryl Coenzyme A ⇌ CoA + 3-Hydroxy-Isovaleryl Carnitine in the cytosol. (3-Hydroxyisovalerylcoa->3-Hydroxyisovalerylcarnitine), encoded by CPT1A or CPT1C or CPT1B. PMID 8582058.
- 3-Hydroxy-Isovaleryl Carnitine [cytosol] → 3-Hydroxy-Isovaleryl Carnitine [extracellular]. Transport of 3-Hydroxy-Isovaleryl Carnitine into Extra Cellular Space, no gene assigned. PMID 19720082. Closed in the default model.
- L-carnitine + 11-Octadecenoyl Coenzyme A ⇌ CoA + 11-Octadecenoyl Carnitine in the cytosol. Transport of 11-Octadecenoyl Carnitine into the Mitochondrial Matrix, encoded by CPT1A or CPT1C or CPT1B.
- 11-Octadecenoyl Carnitine [cytosol] ⇌ 11-Octadecenoyl Carnitine [mitochondria]. Transport of 11-Octadecenoyl Carnitine into the Mitochondrial Matrix, encoded by SLC25A20.
- 5 CoA + 2 FAD + 5 H2O + linolenoyl-CoA + 5 NAD+ → 5 acetyl-CoA + 2 FADH2 + 5 H+ + 5 NADH + octanoyl-CoA in the mitochondria. Beta Oxidation of Fatty Acid (EC 4.2.1.74), encoded by ACADM or ACADS.
- CoA + FAD + H2O + linolenoyl-CoA + NAD+ → acetyl-CoA + FADH2 + H+ + NADH + 7,10,13-Hexadecatrienoyl Coenzyme A in the mitochondria. Fatty Acid Beta Oxidation (C18:3->C16:3), Mitochondrial, encoded by ACADVL and HADHA and HADHB. PMID 20195903, 20490924, 17143551.
- CoA + FAD + H2O + NAD+ + 7,10,13-Hexadecatrienoyl Coenzyme A → acetyl-CoA + FADH2 + H+ + NADH + 5,8,11-Tetradecatrienoyl Coenzyme A in the mitochondria. Fatty Acid Beta Oxidation (C16:3->C14:3), Mitochondrial, encoded by ACADVL and HADHA and HADHB. PMID 20195903, 20490924, 17143551.
- CoA + FAD + H2O + NAD+ + 5,8,11-Tetradecatrienoyl Coenzyme A → acetyl-CoA + FADH2 + H+ + NADH + 3,6,9-Dodecatrienoyl Coenzyme A in the mitochondria. Fatty Acid Beta Oxidation (C14:3->C12:3), Mitochondrial, encoded by ACADVL and HADHA and HADHB. PMID 20195903, 20490924, 17143551.
- 3,6,9-Dodecatrienoyl Coenzyme A → 2,6,9-Dodecatrienoyl Coenzyme A in the mitochondria. Isomerization (C12:3), Mitochondrial, encoded by ECI1. PMID 15351645.
- CoA + H2O + NAD+ + 2,6,9-Dodecatrienoyl Coenzyme A → acetyl-CoA + H+ + NADH + 4,7-Decadienoyl Coenzyme A in the mitochondria. Fatty Acid Beta Oxidation (C12:3->C10:2), Mitochondrial, encoded by ECHS1 and HADH and ACAA2. PMID 20195903, 20490924, 17143551.
- FAD + 4,7-Decadienoyl Coenzyme A → FADH2 + 2,4,7-Decatrienoyl Coenzyme A in the mitochondria. Fatty Acid Beta Oxidation (C10:2->C10:3), Mitochondrial, encoded by ACADM. PMID 15337167.
- H+ + NADPH + 2,4,7-Decatrienoyl Coenzyme A → NADP+ + 3,7-Decadienoyl Coenzyme A in the mitochondria. Fatty Acid Beta Oxidation (C10:3->C10:2), Mitochondrial, encoded by DECR1. PMID 7818482.
- 3,7-Decadienoyl Coenzyme A → 2,7-Decadienoyl Coenzyme A in the mitochondria. Isomerization (C10:2), Mitochondrial, encoded by ECI1. PMID 15351645.
- CoA + H2O + NAD+ + 2,7-Decadienoyl Coenzyme A → acetyl-CoA + H+ + NADH + 5-Octenoyl Coenzyme A in the mitochondria. Fatty Acid Beta Oxidation (C10:2->C8:1), Mitochondrial, encoded by ECHS1 and HADH and ACAA2. PMID 20195903, 20490924, 17143551.
- CoA + FAD + H2O + NAD+ + 5-Octenoyl Coenzyme A → acetyl-CoA + FADH2 + H+ + NADH + 3-Hexenoyl Coenzyme A in the mitochondria. Fatty Acid Beta Oxidation (C8:1->C6:1), Mitochondrial, encoded by ACADM and ECHS1 and HADH and ACAA2. PMID 20195903, 20490924, 17143551.
- 3-Hexenoyl Coenzyme A → (2E)-hexenoyl-CoA in the mitochondria. Isomerization (C6:1), Mitochondrial, encoded by ECI1. PMID 15351645.
- H2O + 7,10,13-Hexadecatrienoyl Coenzyme A → CoA + H+ + (Z,Z,Z)-7,10,13-Hexadecatrienoic Acid in the mitochondria. Hydrolysis of 7, 10, 13-Hexadecatrienoylcoa to 7, 10, 13-Hexadecatrienoic Acid (EC 3.1.2.2), encoded by ACOT7 or ACOT8 or ACOT13 or ACOT2. PMID 11755680. Closed in the default model.
- ATP + CoA + Phytanate ⇌ AMP + phytanoyl-CoA + PPi in the cytosol. Fatty-Acid- Coenzyme A Ligase (EC 6.2.1.3), encoded by SLC27A2.
- ATP + CoA + butyrate → AMP + butyryl-CoA + PPi in the mitochondria. Fatty-Acid- Coenzyme A Ligase (Butanoate), Mitochondrial (EC 6.2.1.2), encoded by ACSM1. PMID 11470804, 3297476.
- 7 CoA + 7 FAD + 7 H2O + heptadecanoyl-CoA + 7 NAD+ → 7 acetyl-CoA + 7 FADH2 + 7 H+ + 7 NADH + propanoyl-CoA in the mitochondria. Beta Oxidation of Long Chain Fatty Acid (Odd Chain) (EC 1.3.99.3), encoded by ACADM. PMID 2565344.
- 5 CoA + 3 FAD + 5 H2O + linoleoyl-CoA + 5 NAD+ → 5 acetyl-CoA + 3 FADH2 + 5 H+ + 5 NADH + octanoyl-CoA in the mitochondria. Beta Oxidation of Fatty Acid (EC 4.2.1.74), encoded by ACADM or ACADS.
- (6Z,9Z)-octadecadienoyl-CoA + 5 CoA + 3 FAD + 5 H2O + 5 NAD+ → 5 acetyl-CoA + 3 FADH2 + 5 H+ + 5 NADH + octanoyl-CoA in the mitochondria. Beta Oxidation of Fatty Acid (EC 4.2.1.74), encoded by ACADM or ACADS.
- CoA + eicosanoyl-CoA + FAD + H2O + NAD+ → acetyl-CoA + FADH2 + H+ + NADH + stearoyl-CoA in the mitochondria. Beta Oxidation of Long Chain Fatty Acid (EC 4.2.1.74), encoded by ACADM or ACADS.
- CoA + FAD + H2O + NAD+ + stearoyl-CoA → acetyl-CoA + FADH2 + H+ + NADH + palmitoyl-CoA in the mitochondria. Beta Oxidation of Long Chain Fatty Acid (EC 1.3.99.3), encoded by ACADM or ACADS. PMID 2565344, 3035565.
- 7 CoA + 7 FAD + 7 H2O + 7 NAD+ + palmitoyl-CoA → 8 acetyl-CoA + 7 FADH2 + 7 H+ + 7 NADH in the mitochondria. Beta Oxidation of Long Chain Fatty Acid (EC 1.3.99.3), encoded by ACADM or ACADS. PMID 2565344, 3035565.
- 4 CoA + 4 FAD + 4 H2O + 4 NAD+ + palmitoyl-CoA → 4 acetyl-CoA + 4 FADH2 + 4 H+ + 4 NADH + octanoyl-CoA in the mitochondria. Beta Oxidation of Long Chain Fatty Acid (EC 4.2.1.74), encoded by ACADM or ACADS.
- NADP+ + palmitoyl-CoA → (2E)-hexadecenoyl-CoA + H+ + NADPH in the mitochondria. Trans-Hexadec-2-Enoyl Coenzyme A Reductase (EC 1.3.1.38), encoded by PECR or MECR. PMID 12654921. Closed in the default model.
- palmitoyl-CoA + ubiquinone → (2E)-hexadecenoyl-CoA + ubiquinol in the mitochondria. Palmitoyl Coenzyme A:Oxygen 2-Oxidoreductase (EC 1.3.99.3), encoded by ACADVL or ACOX3 or ACADL or ACADM or ACOX1. PMID 17603022, 1774065, 3597357, 6240978, 7876265. Closed in the default model.
- CoA + FAD + H2O + NAD+ + palmitoyl-CoA → acetyl-CoA + FADH2 + H+ + myristoyl-CoA + NADH in the mitochondria. Fatty Acid Beta Oxidation (C16->C14), Mitochondrial, encoded by ACADVL and HADHA and HADHB. PMID 20195903, 20490924, 17143551.
- 6 CoA + 6 FAD + 6 H2O + myristoyl-CoA + 6 NAD+ → 7 acetyl-CoA + 6 FADH2 + 6 H+ + 6 NADH in the mitochondria. Beta Oxidation of Long Chain Fatty Acid (EC 1.3.99.3), encoded by ACADM or ACADS. PMID 2565344.
- myristoyl-CoA + NADP+ → (2E)-tetradecenoyl-CoA + H+ + NADPH in the mitochondria. Trans-Tetradec-2-Enoyl Coenzyme A Reductase (EC 1.3.1.38), encoded by PECR or MECR. PMID 12654921. Closed in the default model.
- myristoyl-CoA + ubiquinone → (2E)-tetradecenoyl-CoA + ubiquinol in the mitochondria. Acyl-CoA Oxidase (EC 1.3.3.6), encoded by ACOX3 or ACOX1. PMID 17603022, 1774065, 3597357, 6240978, 7876265. Closed in the default model.
- CoA + FAD + H2O + myristoyl-CoA + NAD+ → acetyl-CoA + FADH2 + H+ + lauroyl-CoA + NADH in the mitochondria. Fatty Acid Beta Oxidation (C14->C12), Mitochondrial, encoded by ACADVL and HADHA and HADHB. PMID 20195903, 20490924, 17143551.
- lauroyl-CoA + NADP+ ⇌ (2E)-dodecenoyl-CoA + H+ + NADPH in the mitochondria. Trans-Dodec-2-Enoyl Coenzyme A Reductase (EC 1.3.1.38), encoded by PECR or MECR. PMID 12654921.
- lauroyl-CoA + ubiquinone → (2E)-dodecenoyl-CoA + ubiquinol in the mitochondria. Acyl-CoA Oxidase (EC 1.3.3.6), encoded by ACOX3 or ACOX1. PMID 17603022, 1774065, 3597357, 6240978, 7876265. Closed in the default model.
- CoA + FAD + H2O + lauroyl-CoA + NAD+ → acetyl-CoA + decanoyl-CoA + FADH2 + H+ + NADH in the mitochondria. Fatty Acid Beta Oxidation (C12->C10), Mitochondrial, encoded by ACADM and ECHS1 and HADH and ACAA2. PMID 20195903, 20490924, 17143551.
- decanoyl-CoA + NADP+ ⇌ (2E)-decenoyl-CoA + H+ + NADPH in the mitochondria. Trans-Dec-2-Enoyl Coenzyme A Reductase (EC 1.3.1.38), encoded by PECR or MECR. PMID 12654921.
- (2E)-decenoyl-CoA + CoA + H2O + NAD+ → acetyl-CoA + H+ + NADH + octanoyl-CoA in the mitochondria. Fatty Acid Beta Oxidation (C10:1->C8), Mitochondrial, encoded by ECHS1 and HADH and ACAA2. PMID 20195903, 20490924, 17143551.
- decanoyl-CoA + ubiquinone → (2E)-decenoyl-CoA + ubiquinol in the mitochondria. Acyl-CoA Oxidase (EC 1.3.3.6), encoded by ACOX3 or ACOX1. PMID 17603022, 1774065, 3597357, 6240978, 7876265. Closed in the default model.
- decanoyl-CoA + FAD + H2O → (S)-hydroxydecanoyl-CoA + FADH2 in the mitochondria. Fatty Acid Beta Oxidation (C10->Ohc10), Mitochondrial, encoded by ACADM and ECHS1. PMID 1730577, 1912723, 7318031.
- (S)-hydroxydecanoyl-CoA [mitochondria] ⇌ (S)-hydroxydecanoyl-CoA [cytosol]. Transport of (S)-3-Hydroxydecanoyl Coenzyme A from Mitochondria into the Cytosol, encoded by DBI. PMID 20511713, 11859412, 16908521, 8001684.
- CoA + decanoyl-CoA + FAD + H2O + NAD+ → acetyl-CoA + FADH2 + H+ + NADH + octanoyl-CoA in the mitochondria. Fatty Acid Beta Oxidation (C10->C8), Mitochondrial, encoded by ACADM and ECHS1 and HADH and ACAA2. PMID 20195903, 20490924, 17143551.
- FAD + H2O + lauroyl-CoA → (S)-3-hydroxydodecanoyl-CoA + FADH2 in the mitochondria. Fatty Acid Beta Oxidation (C12->Ohc12), Mitochondrial, encoded by ACADM and ECHS1. PMID 1730577.
- (S)-3-hydroxydodecanoyl-CoA [mitochondria] ⇌ (S)-3-hydroxydodecanoyl-CoA [cytosol]. Transport of (S)-3-Hydroxydodecanoyl Coenzyme A from Mitochondria into the Cytosol, encoded by DBI. PMID 20511713, 11859412, 16908521, 8001684.
- FAD + H2O + myristoyl-CoA → (S)-3-hydroxytetradecanoyl-CoA + FADH2 in the mitochondria. Fatty Acid Beta Oxidation (C14->C14Oh), Mitochondrial, encoded by ACADVL and HADHA. PMID 11427448.
- (S)-3-hydroxytetradecanoyl-CoA [mitochondria] ⇌ (S)-3-hydroxytetradecanoyl-CoA [cytosol]. Transport of (S)-3-Hydroxytetradecanoyl Coenzyme A from Mitochondria into the Cytosol, encoded by DBI. PMID 20511713, 11859412, 16908521, 8001684.
- FAD + H2O + palmitoyl-CoA → FADH2 + 3-Hydroxyhexadecanoyl Coenzyme A in the mitochondria. Fatty Acid Beta Oxidation (C16->C16Oh), Mitochondrial, encoded by ACADVL and HADHA. PMID 9510849, 10657369.
- 3-Hydroxyhexadecanoyl Coenzyme A [mitochondria] ⇌ 3-Hydroxyhexadecanoyl Coenzyme A [cytosol]. Transport of 3-Hydroxyhexadecanoylcoa from Mitochondria into the Cytosol, encoded by DBI. PMID 20511713, 11859412, 16908521, 8001684.